Lysine biosynthesis in Actinoplanes missouriensis (strain ATCC 14538 / DSM 43046 / CBS 188.64 / JCM 3121 / NCIMB 12654 / NBRC 102363 / 431)
Subsystem of Path2Models BMID000000141067, a genome-scale metabolic model of Actinoplanes missouriensis (strain ATCC 14538 / DSM 43046 / CBS 188.64 / JCM 3121 / NCIMB 12654 / NBRC 102363 / 431). It holds 15 reactions and 20 genes.
The model assigns no subsystems; reactions are grouped by the KEGG pathway of their KEGG reaction, so a group may be only a fragment of its pathway. Arrows are two-way because the pipeline did not curate directions.

- ATP + L-aspartate(1-) ⇌ 4-phosphonato-L-aspartic acid(2-) + ADP in the intracellular. ATP:L-aspartate 4-phosphotransferase (EC 2.7.2.4), encoded by AMIS_78380. KEGG R00480.
- H(+) + 4-phosphonato-L-aspartic acid(2-) + NADPH ⇌ L-aspartate 4-semialdehyde + NADP(+) + phosphate in the intracellular. L-Aspartate-4-semialdehyde:NADP+ oxidoreductase (phosphorylating) (EC 1.2.1.11), encoded by AMIS_13440 or AMIS_78370. KEGG R02291.
- H(+) + NADH(2-) + L-aspartate 4-semialdehyde ⇌ L-homoserine zwitterion + NAD(+) in the intracellular. L-Homoserine:NAD+ oxidoreductase (EC 1.1.1.3), encoded by AMIS_72250. KEGG R01773.
- H(+) + L-aspartate 4-semialdehyde + NADPH ⇌ L-homoserine zwitterion + NADP(+) in the intracellular. L-homoserine:NADP+ oxidoreductase (EC 1.1.1.3), encoded by AMIS_72250. KEGG R01775.
- H(+) + NADPH + (S)-2,3-dihydrodipicolinate ⇌ (S)-2,3,4,5-tetrahydrodipicolinate(2-) + NADP(+) in the intracellular. 2,3,4,5-Tetrahydrodipicolinate:NADP+ oxidoreductase (EC 1.3.1.26), encoded by AMIS_69510. KEGG R04199.
- H(+) + NADH(2-) + (S)-2,3-dihydrodipicolinate ⇌ (S)-2,3,4,5-tetrahydrodipicolinate(2-) + NAD(+) in the intracellular. 2,3,4,5-Tetrahydrodipicolinate:NAD+ oxidoreductase (EC 1.3.1.26), encoded by AMIS_69510. KEGG R04198.
- H2O + (S)-2,3,4,5-tetrahydrodipicolinate(2-) + succinyl-CoA(5-) ⇌ CoA + L-2-succinylamino-6-oxoheptanedioate(3-) in the intracellular. Succinyl-CoA:2,3,4,5-tetrahydropyridine-2,6-dicarboxylate N-succinyltransferase (EC 2.3.1.117), encoded by AMIS_73550. KEGG R04365.
- L-2-succinylamino-6-oxoheptanedioate(3-) + L-glutamate ⇌ N-(3-carboxylatopropionyl)-LL-2,6-diaminopimelate(2-) + 2-oxoglutarate in the intracellular. N-Succinyl-L-2,6-diaminoheptanedioate:2-oxoglutarate amino-transferase (EC 2.6.1.17), encoded by AMIS_6590. KEGG R04475.
- succinate(2-) + (2S,6S)-2,6-diaminopimelic acid dizwitterion ⇌ N-(3-carboxylatopropionyl)-LL-2,6-diaminopimelate(2-) + H2O in the intracellular. N-Succinyl-LL-2,6-diaminoheptanedioate amidohydrolase (EC 3.5.1.18), encoded by AMIS_34120 or AMIS_61500 or AMIS_73540. KEGG R02734.
- pyruvate + L-aspartate 4-semialdehyde ⇌ H(+) + H2O + (4S)-4-hydroxy-2,3,4,5-tetrahydro-(2S)-dipicolinate in the intracellular. L-aspartate-4-semialdehyde hydro-lyase [adding pyruvate and cyclizing; (2S,4S)-4-hydroxy-2,3,4,5-tetrahydrodipicolinate-forming] (EC 4.3.3.-, 4.3.3.7), encoded by AMIS_24610 or AMIS_41100 or AMIS_69360. KEGG R10147.
- H(+) + UDP-N-acetylmuramoyl-L-alanyl-D-glutamyl-6-carboxy-L-lysyl-D-alanyl-D-alanine + ADP + phosphate ⇌ UDP-N-acetylmuramoyl-L-alanyl-D-gamma-glutamyl-meso-2,6-diaminoheptanedioate(4-) + ATP + D-alanyl-D-alanine in the intracellular. UDP-N-acetylmuramoyl-L-alanyl-D-glutamyl-meso-2,6-diaminoheptanedioate:D-alanyl-D-alanine ligase(ADP-forming) (EC 6.3.2.10, 6.3.2.15), encoded by AMIS_15200. KEGG R04617.
- H(+) + UDP-N-acetylmuramoyl-L-alanyl-D-gamma-glutamyl-meso-2,6-diaminoheptanedioate(4-) + ADP + phosphate ⇌ ATP + meso-2,6-diaminopimelic acid dizwitterion + UDP-N-acetylmuramoyl-L-alanyl-D-glutamate(4-) in the intracellular. UDP-N-acetylmuramoyl-L-alanyl-D-glutamate:(L)-meso-2,6-diaminoheptanedioate gamma-ligase (ADP-forming) (EC 6.3.2.13), encoded by AMIS_15190. KEGG R02788.
- (2S,6S)-2,6-diaminopimelic acid dizwitterion ⇌ meso-2,6-diaminopimelic acid dizwitterion in the intracellular. LL-2,6-Diaminoheptanedioate 2-epimerase (EC 5.1.1.7), encoded by AMIS_68980. KEGG R02735.
- H(+) + meso-2,6-diaminopimelic acid dizwitterion ⇌ CO(2) + L-lysinium(1+) in the intracellular. meso-2,6-diaminoheptanedioate carboxy-lyase (L-lysine-forming) (EC 4.1.1.20), encoded by AMIS_18430 or AMIS_41880 or AMIS_72240. KEGG R00451.
- H2O + but-1-ene-1,2,4-tricarboxylate ⇌ (2R)-homocitrate in the intracellular. 2-Hydroxybutane-1,2,4-tricarboxylate hydro-lyase (EC 4.2.1.114, 4.2.1.36, 4.2.1.79), encoded by AMIS_16520. KEGG R03444.

Genes: AMIS_78380, AMIS_13440, AMIS_78370, AMIS_72250, AMIS_15200, AMIS_24610, AMIS_41100, AMIS_69360, AMIS_69510, AMIS_73550, AMIS_6590, AMIS_34120, AMIS_61500, AMIS_73540, AMIS_68980, AMIS_18430, AMIS_41880, AMIS_72240, AMIS_15190, AMIS_16520